One subsystem of Cricetulus griseus (cnapy-org/metabolic-pathway-maps), a genome-scale metabolic model of Cricetulus griseus: 108 reactions and 1 gene.

- Phytcoa c [cytosol] <-> Phytcoa c [peroxisome/glyoxysome]. Sterol carrier protein 2, encoded by Scp2.
- Dmnoncoa c [cytosol] <-> Dmnoncoa c [peroxisome/glyoxysome]. Sterol carrier protein 2, encoded by Scp2.
- Lgnccoa c [cytosol] <-> Lgnccoa c [peroxisome/glyoxysome]. Fatty acid intracellular transport, no gene assigned.
- Acetoacetate [cytosol] <-> Acetoacetate [peroxisome/glyoxysome]. Acetoacetate transport via diffusion, glyoxysome, no gene assigned.
- Acetaldehyde [peroxisome/glyoxysome] <-> Acetaldehyde [cytosol]. Acetaldehyde transport via diffusion, glyoxysome, no gene assigned.
- Acyl-dihydroxyacetone phosphate [cytosol] <-> Acyl-dihydroxyacetone phosphate [peroxisome/glyoxysome]. Intracellular transport (peroxisome), no gene assigned.
- ADP [cytosol] <-> ADP [peroxisome/glyoxysome]. ADP transporter, peroxisomal, no gene assigned.
- Adrncoa c [cytosol] <-> Adrncoa c [peroxisome/glyoxysome]. Fatty acid intracellular transport, no gene assigned.
- 1-alkyldihydroxyacetone phosphate [cytosol] <-> 1-alkyldihydroxyacetone phosphate [peroxisome/glyoxysome]. Alkyl glycerol phosphate transport, no gene assigned.
- 2-Oxoglutarate [cytosol] <-> 2-Oxoglutarate [peroxisome/glyoxysome]. AKG transporter  peroxisome, no gene assigned.
- 2-Oxoglutarate [cytosol] + Isocitrate [peroxisome/glyoxysome] <-> 2-Oxoglutarate [peroxisome/glyoxysome] + Isocitrate [cytosol]. Active transport, no gene assigned.
- 2-Oxoglutarate [cytosol] + Isocitrate [mitochondria] <-> 2-Oxoglutarate [mitochondria] + Isocitrate [cytosol]. Dicarboxylate/tricarboxylate carrier (akg:icit), mitochondrial, no gene assigned.
- AMP [cytosol] <-> AMP [peroxisome/glyoxysome]. AMP transporter, peroxisome, no gene assigned.
- Arachidyl coenzyme A [cytosol] <-> Arachidyl coenzyme A [peroxisome/glyoxysome]. Fatty acid intracellular transport, no gene assigned.
- Arachdcoa c [cytosol] <-> Arachdcoa c [peroxisome/glyoxysome]. Fatty acid intracellular transport, no gene assigned.
- Asp D c [peroxisome/glyoxysome] <-> Asp D c [cytosol]. D-aspartate transport, peroxisomal, no gene assigned.
- ATP [cytosol] <-> ATP [peroxisome/glyoxysome]. ATP transporter, peroxisomal, no gene assigned.
- C226coa c [cytosol] <-> C226coa c [peroxisome/glyoxysome]. Fatty acid intracellular transport, no gene assigned.
- Clpndcoa c [cytosol] <-> Clpndcoa c [peroxisome/glyoxysome]. Fatty acid intracellular transport, no gene assigned.
- CO2 [cytosol] <-> CO2 [peroxisome/glyoxysome]. CO2 peroxisomal transport, no gene assigned.
- CoA [cytosol] <-> CoA [peroxisome/glyoxysome]. Coenzyme A transport, peroxisomal, no gene assigned.
- Dcsptn1coa c [cytosol] <-> Dcsptn1coa c [peroxisome/glyoxysome]. Fatty acid intracellular transport, no gene assigned.
- Dgchol c [peroxisome/glyoxysome] <-> Dgchol c [cytosol]. Bile acid intracellular transport, no gene assigned.
- Dhcholestanate m [mitochondria] <-> Dhcholestanate m [peroxisome/glyoxysome]. Lipid, flip-flop intracellular transport, no gene assigned.
- Ethanol [cytosol] <-> Ethanol [peroxisome/glyoxysome]. Ethanol transport via diffusion, glyoxysome, no gene assigned.
- FADH2 [cytosol] <-> FADH2 [peroxisome/glyoxysome]. FADH2 transport, glyoxysome, no gene assigned.
- FAD [cytosol] <-> FAD [peroxisome/glyoxysome]. FAD transport by free diffusion, glyoxysome, no gene assigned.
- Formyl-CoA [peroxisome/glyoxysome] <-> Formyl-CoA [cytosol]. Formyl coa transport, no gene assigned.
- Farnesyl diphosphate [peroxisome/glyoxysome] <-> Farnesyl diphosphate [cytosol]. Lipid, flip-flop intracellular transport, no gene assigned.
- Farnesyl diphosphate [peroxisome/glyoxysome] <-> Farnesyl diphosphate [endoplasmic reticulum]. Lipid, flip-flop intracellular transport, no gene assigned.
- Gchola c [peroxisome/glyoxysome] <-> Gchola c [cytosol]. Bile acid intracellular transport, no gene assigned.
- Glyoxylate [cytosol] <-> Glyoxylate [peroxisome/glyoxysome]. Glyoxylate transport  peroxisomal, no gene assigned.
- Glycerol 3-phosphate [peroxisome/glyoxysome] <-> Glycerol 3-phosphate [cytosol]. Glycerol phopshate free diffusion, no gene assigned.
- Glycolate [cytosol] -> Glycolate [peroxisome/glyoxysome]. Glycolate transport, glyoxysome, no gene assigned.
- Glycine [cytosol] <-> Glycine [peroxisome/glyoxysome]. Glycine passive transport to peroxisome, no gene assigned.
- Hydrogen peroxide [cytosol] <-> Hydrogen peroxide [peroxisome/glyoxysome]. Hydrogen peroxide transport via diffusion, glyoxysome, no gene assigned.
- H2O [cytosol] <-> H2O [peroxisome/glyoxysome]. H2O transport  peroxisomal, no gene assigned.
- Trans-Hexadec-2-enoyl-CoA [cytosol] <-> Trans-Hexadec-2-enoyl-CoA [peroxisome/glyoxysome]. Hdd2coa intracellular transport, no gene assigned.
- Hexacosanoyl CoA n C260CoA [cytosol] <-> Hexacosanoyl CoA n C260CoA [peroxisome/glyoxysome]. Fatty acid intracellular transport, no gene assigned.
- Hydroxymethylglutaryl CoA [cytosol] <-> Hydroxymethylglutaryl CoA [peroxisome/glyoxysome]. Hydroxymethylglutaryl-CoA reversible peroxisomal transport, no gene assigned.
- Hydroxypyruvate [cytosol] <-> Hydroxypyruvate [peroxisome/glyoxysome]. Hydroxypyruate transport, peroxisomal, no gene assigned.
- H+ [cytosol] <-> H+ [peroxisome/glyoxysome]. H transporter, peroxisome, no gene assigned.
- Hypoxanthine [cytosol] -> Hypoxanthine [peroxisome/glyoxysome]. Hypoxanthine diffusion in peroxisome, no gene assigned.
- Isopentenyl diphosphate [peroxisome/glyoxysome] <-> Isopentenyl diphosphate [cytosol]. Isopentenyl diphosphate transport (peroxisome), no gene assigned.
- L-Lactate [peroxisome/glyoxysome] -> L-Lactate [cytosol]. Lactate transport, no gene assigned.
- H+ [peroxisome/glyoxysome] + L-Lactate [peroxisome/glyoxysome] <-> H+ [cytosol] + L-Lactate [cytosol]. Major Facilitator(MFS) TCDB:2.A.1.13.1, no gene assigned.
- L-Lysine [cytosol] -> L-Lysine [peroxisome/glyoxysome]. L-lysine transport, peroxisomal (irreversible), no gene assigned.
- L-Malate [peroxisome/glyoxysome] <-> L-Malate [cytosol]. Transport reaction for malate, no gene assigned.
- NADH [cytosol] <-> NADH [peroxisome/glyoxysome]. NADH transporter, peroxisome, no gene assigned.
- NADPH [cytosol] -> NADPH [peroxisome/glyoxysome]. NADPH transport, glyoxysome, no gene assigned.
- NADP+ [peroxisome/glyoxysome] -> NADP+ [cytosol]. NADP transport, glyoxysome, no gene assigned.
- NAD+ [peroxisome/glyoxysome] <-> NAD+ [cytosol]. Nad transport, glycosomal, no gene assigned.
- Sodium [cytosol] <-> Sodium [peroxisome/glyoxysome]. Sodium transport via diffusion (perioxisome), no gene assigned.
- Ammonium [cytosol] <-> Ammonium [peroxisome/glyoxysome]. Ammonia peroxisomal transport, no gene assigned.
- Nrvnccoa c [cytosol] <-> Nrvnccoa c [peroxisome/glyoxysome]. Fatty acid intracellular transport, no gene assigned.
- Superoxide anion [cytosol] <-> Superoxide anion [peroxisome/glyoxysome]. Superoxide anion transport via diffusion (peroxisome), no gene assigned.
- O2 [cytosol] <-> O2 [peroxisome/glyoxysome]. O2 transport glycosome, no gene assigned.
- Octanoyl-CoA (n-C8:0CoA) [cytosol] <-> Octanoyl-CoA (n-C8:0CoA) [peroxisome/glyoxysome]. Fatty acid intracellular transport, no gene assigned.
- Octadecenoyl-CoA (n-C18:1CoA) [cytosol] <-> Octadecenoyl-CoA (n-C18:1CoA) [peroxisome/glyoxysome]. Fatty acid intracellular transport, no gene assigned.
- Oxalate [peroxisome/glyoxysome] -> Oxalate [cytosol]. Oxalate transport out of peroxisome, no gene assigned.
- Phosphate [cytosol] <-> Phosphate [peroxisome/glyoxysome]. Phosphate transporter, peroxisome, no gene assigned.
- Palmitoyl-CoA (n-C16:0CoA) [cytosol] <-> Palmitoyl-CoA (n-C16:0CoA) [peroxisome/glyoxysome]. Fatty acid intracellular transport, no gene assigned.
- Diphosphate [cytosol] <-> Diphosphate [peroxisome/glyoxysome]. Diphosphate transporter, peroxisome, no gene assigned.
- Pristanal c [peroxisome/glyoxysome] <-> Pristanal c [cytosol]. Pristanal peroxisomal transport, no gene assigned.
- Pristcoa c [peroxisome/glyoxysome] <-> Pristcoa c [cytosol]. Pristcoa peroxisomal transport, no gene assigned.
- Prist c [peroxisome/glyoxysome] <-> Prist c [cytosol]. Prist peroxisomal transport, no gene assigned.
- Taurine [cytosol] -> Taurine [peroxisome/glyoxysome]. Neurotransmitter:Sodium Symporter (NSS) TCDB:2.A.22.3.3, no gene assigned.
- R Mevalonate [cytosol] <-> R Mevalonate [peroxisome/glyoxysome]. MCT 1 Transport reaction, no gene assigned.
- Lanosterol [endoplasmic reticulum] -> Lanosterol [peroxisome/glyoxysome]. Postulated transport reaction, no gene assigned.
- ATP [endoplasmic reticulum] + Dhcholestancoa r [endoplasmic reticulum] + H2O [endoplasmic reticulum] -> ADP [endoplasmic reticulum] + Dhcholestancoa r [peroxisome/glyoxysome] + H+ [endoplasmic reticulum] + Phosphate [endoplasmic reticulum]. Postulated transport reaction, no gene assigned.
- ATP [endoplasmic reticulum] + Cholcoar r [endoplasmic reticulum] + H2O [endoplasmic reticulum] -> ADP [endoplasmic reticulum] + Cholcoar r [peroxisome/glyoxysome] + H+ [endoplasmic reticulum] + Phosphate [endoplasmic reticulum]. Postulated transport reaction, no gene assigned.
- Dcholcoa x [peroxisome/glyoxysome] <-> Dcholcoa x [cytosol]. Postulated transport reaction, no gene assigned.
- Propanoyl-CoA [cytosol] <-> Propanoyl-CoA [peroxisome/glyoxysome]. Postulated transport reaction, no gene assigned.
- Dihydroxyacetone phosphate [cytosol] <-> Dihydroxyacetone phosphate [peroxisome/glyoxysome]. Free diffusion, no gene assigned.
- Arachd c [cytosol] + ATP [cytosol] + H2O [cytosol] -> ADP [cytosol] + Arachd c [peroxisome/glyoxysome] + H+ [cytosol] + Phosphate [cytosol]. ATP-binding Cassette (ABC) TCDB:3.A.1.203.3, no gene assigned.
- ATP [cytosol] + H2O [cytosol] + Hexadecanoate (n-C16:0) [cytosol] -> ADP [cytosol] + H+ [cytosol] + Hexadecanoate (n-C16:0) [peroxisome/glyoxysome] + Phosphate [cytosol]. ATP-binding Cassette (ABC) TCDB:3.A.1.203.3, no gene assigned.
- ATP [cytosol] + H2O [cytosol] + Propanoyl-CoA [cytosol] -> ADP [cytosol] + H+ [cytosol] + Phosphate [cytosol] + Propanoyl-CoA [peroxisome/glyoxysome]. ATP-binding Cassette (ABC) TCDB:3.A.1.203.3, no gene assigned.
- ATP [cytosol] + H2O [cytosol] + Lnlccoa c [cytosol] -> ADP [cytosol] + H+ [cytosol] + Lnlccoa c [peroxisome/glyoxysome] + Phosphate [cytosol]. ATP-binding Cassette (ABC) TCDB:3.A.1.203.3, no gene assigned.
- Arachdcoa c [cytosol] + ATP [cytosol] + H2O [cytosol] -> ADP [cytosol] + Arachdcoa c [peroxisome/glyoxysome] + H+ [cytosol] + Phosphate [cytosol]. ATP-binding Cassette (ABC) TCDB:3.A.1.203.3, no gene assigned.
- ATP [cytosol] + H2O [cytosol] + Thcholstoic m [cytosol] -> ADP [cytosol] + H+ [cytosol] + Phosphate [cytosol] + Thcholstoic m [peroxisome/glyoxysome]. ATP-binding Cassette (ABC) TCDB:3.A.1.203.1, no gene assigned.
- Thcholstoic m [mitochondria] <-> Thcholstoic m [peroxisome/glyoxysome]. Lipid, flip-flop intracellular transport, no gene assigned.
- ATP [cytosol] + Dhcholestanate m [cytosol] + H2O [cytosol] -> ADP [cytosol] + Dhcholestanate m [peroxisome/glyoxysome] + H+ [cytosol] + Phosphate [cytosol]. ATP-binding Cassette (ABC) TCDB:3.A.1.203.1, no gene assigned.
- Rtotal c [cytosol] <-> Rtotal c [peroxisome/glyoxysome]. Fatty acid intracellular transport, no gene assigned.
- Sarcosine [cytosol] -> Sarcosine [peroxisome/glyoxysome]. Sarcosine transport (peroxisomal), no gene assigned.
- L-Serine [cytosol] <-> L-Serine [peroxisome/glyoxysome]. L-serine transport, peroxisomal, no gene assigned.
- Stearoyl-CoA (n-C18:0CoA) [cytosol] <-> Stearoyl-CoA (n-C18:0CoA) [peroxisome/glyoxysome]. Fatty acid intracellular transport, no gene assigned.
- Succinate [cytosol] <-> Succinate [peroxisome/glyoxysome]. Succinate transporter, peroxisome, no gene assigned.
- Taurocholic acid [peroxisome/glyoxysome] <-> Taurocholic acid [cytosol]. Bile acid intracellular transport, no gene assigned.
- Tdchola c [peroxisome/glyoxysome] <-> Tdchola c [cytosol]. Bile acid intracellular transport, no gene assigned.
- Tethex3coa c [cytosol] <-> Tethex3coa c [peroxisome/glyoxysome]. Fatty acid intracellular transport, no gene assigned.
- Tetpent3coa c [cytosol] <-> Tetpent3coa c [peroxisome/glyoxysome]. Fatty acid intracellular transport, no gene assigned.
- Tetpent6coa c [cytosol] <-> Tetpent6coa c [peroxisome/glyoxysome]. Fatty acid intracellular transport, no gene assigned.
- Tettet6coa c [cytosol] <-> Tettet6coa c [peroxisome/glyoxysome]. Fatty acid intracellular transport, no gene assigned.
- 2,3,4,5-Tetrahydropyridine-2-carboxylate [cytosol] <-> 2,3,4,5-Tetrahydropyridine-2-carboxylate [peroxisome/glyoxysome]. 2,3,4,5-Tetrahydropyridine-2-carboxylate transport, peroxisomal, no gene assigned.
- Tmndnccoa c [cytosol] <-> Tmndnccoa c [peroxisome/glyoxysome]. Fatty acid intracellular transport, no gene assigned.
- Urate [peroxisome/glyoxysome] -> Urate [cytosol]. Urate export from peroxisome, no gene assigned.
- Xanthine [cytosol] -> Xanthine [peroxisome/glyoxysome]. Xanthine diffusion in peroxisome, no gene assigned.
- Lnlncgcoa c [peroxisome/glyoxysome] <-> Lnlncgcoa c [cytosol]. Lnlncgcoa peroxisomal transport, no gene assigned.
- Octanoyl carnitine [peroxisome/glyoxysome] + L-Carnitine [cytosol] -> Octanoyl carnitine [cytosol] + L-Carnitine [peroxisome/glyoxysome]. COT Facilitated diffusion, no gene assigned.
- L-Carnitine [cytosol] <-> L-Carnitine [peroxisome/glyoxysome]. Carnitine transport into peroxsiome, no gene assigned.
- L-Carnitine [cytosol] + Pmtcrn c [peroxisome/glyoxysome] <-> L-Carnitine [peroxisome/glyoxysome] + Pmtcrn c [cytosol]. Facilitated diffusion, no gene assigned.
- Malonyl-Carnitin [cytosol] + L-Carnitine [peroxisome/glyoxysome] -> Malonyl-Carnitin [peroxisome/glyoxysome] + L-Carnitine [cytosol]. Facilitated diffusion, no gene assigned.
- L-Carnitine [cytosol] + Lnlccrn c [peroxisome/glyoxysome] -> L-Carnitine [peroxisome/glyoxysome] + Lnlccrn c [cytosol]. Facilitated diffusion, no gene assigned.
- L-Carnitine [cytosol] + Pcrn c [peroxisome/glyoxysome] -> L-Carnitine [peroxisome/glyoxysome] + Pcrn c [cytosol]. Carnitine-propcarnitine carrier, peroxisomal, no gene assigned.
- O Acetylcarnitine [peroxisome/glyoxysome] + L-Carnitine [cytosol] -> O Acetylcarnitine [cytosol] + L-Carnitine [peroxisome/glyoxysome]. Carnitine acetylcarnitine carrier  peroxisomal, no gene assigned.
- Arachdcrn c [endoplasmic reticulum] + L-Carnitine [cytosol] <-> Arachdcrn c [cytosol] + L-Carnitine [endoplasmic reticulum]. Facilitated diffusion, no gene assigned.
- Cholcoa x [peroxisome/glyoxysome] <-> Cholcoa x [cytosol]. Postulated transport reaction, no gene assigned.
- ATP [cytosol] + Cholcoa x [cytosol] + H2O [cytosol] -> ADP [cytosol] + Cholcoa x [peroxisome/glyoxysome] + H+ [cytosol] + Phosphate [cytosol]. ATP-binding Cassette (ABC) TCDB:3.A.1.203.3, no gene assigned.

Subsystem: TRANSPORT, PEROXISOMAL